Pathway: Cell cycle - Caulobacter - Sagittula sp. P11
KEGG pathway sagu04112
Organism: Sagittula sp. P11 (Prokaryotes > Bacteria > Alphaproteobacteria > Sagittula)
The steps and any description are KEGG's general ones. This genome's genes are matched to them by orthology.
Class: Cellular Processes > Cell growth and death

[Interactions and regulation (reference wiring, genes placed by orthology)]
- CDO87_10480 [dnaA] induces expression of CDO87_00825 [dnaB].
- CDO87_08845 [cckA]/CDO87_17530 [cckA]/CDO87_20130 [cckA] activates CDO87_20265 [chpT] by phosphorylation.
- CDO87_20265 [chpT] activates CDO87_19675 [ctrA] by phosphorylation.
- CDO87_19675 [ctrA] induces expression of CDO87_16970 [ftsQ], CDO87_16985 [ftsZ], ftsA, ftsW, murG, CDO87_11885 [ccrM] and CDO87_14670 [pleD].
- CDO87_19055 [lon] inhibits CDO87_11885 [ccrM].
- The complex of clpP + CDO87_03795 [clpX] inhibits CDO87_19675 [ctrA].

[Genes]
- CDO87_19055: endopeptidase La [K01338; EC 3.4.21.53]
- clpP (CDO87_03800): ATP-dependent Clp protease proteolytic subunit [K01358; EC 3.4.21.92]
- CDO87_10480: chromosomal replication initiation protein DnaA [K02313]
- CDO87_00825: replicative DNA helicase [K02314; EC 5.6.2.3]
- CDO87_14670: diguanylate cyclase response regulator [K02488; EC 2.7.7.65]
- murG (CDO87_16945): undecaprenyldiphospho-muramoylpentapeptide beta-N-acetylglucosaminyltransferase [K02563; EC 2.4.1.227]
- CDO87_16985: cell division protein FtsZ [K03531]
- CDO87_03795: ATP-dependent protease ATP-binding subunit ClpX [K03544]
- ftsW (CDO87_16940): putative lipid II flippase FtsW [K03588; EC 2.4.99.28]
- CDO87_16970: cell division protein FtsQ [K03589]
- ftsA (CDO87_16975): cell division protein FtsA [K03590]
- rseP (CDO87_19875): RIP metalloprotease RseP [K11749; EC 3.4.24.-]
- CDO87_11885: modification methylase [K13581; EC 2.1.1.72]
- CDO87_19675: DNA-binding response regulator [K13584]
- CDO87_08845: hypothetical protein [K13587; EC 2.7.13.3]
- CDO87_17530: hypothetical protein [K13587; EC 2.7.13.3]
- CDO87_20130: hybrid sensor histidine kinase/response regulator [K13587; EC 2.7.13.3]
- CDO87_20265: hypothetical protein [K13588]
